Pathway: Fatty acid metabolism - Brachybacterium sp. NBEC-018
KEGG pathway brha01212
Organism: Brachybacterium sp. NBEC-018 (Prokaryotes > Bacteria > Actinomycetota > Brachybacterium)
Derived from the reference map by orthology, which does not show that the pathway is active here.
Only part of this genome's gene assignments is listed here.
Class: Pathway map

Reactions:
* 3-Oxohexanoyl-CoA <=> Butanoyl-CoA + Acetyl-CoA. Acetyl-CoA + Butanoyl-CoA <=> CoA + 3-Oxohexanoyl-CoA (R01177, EC 2.3.1.9). Catalysed by acetyl-CoA C-acetyltransferase: NLU66_01840, NLU66_07900.
* Acetoacetyl-CoA <=> Acetyl-CoA. 2 Acetyl-CoA <=> CoA + Acetoacetyl-CoA (R00238, EC 2.3.1.9). Catalysed by acetyl-CoA C-acetyltransferase: NLU66_01840, NLU66_07900.
